Starch and sucrose metabolism in an organism or community that the file does not name
Subsystem of 1496.5984.PATRIC.KEGGprot.bhi (csbl/cdifficile_diet_interactions), a genome-scale metabolic model of an organism or community that the file does not name. It holds 16 reactions and 33 genes.
The model file names no subsystems; reactions are grouped by the subsystem or pathway that their identifiers have in BiGG, VMH, KEGG or MetaCyc, so a group may be only a fragment of its pathway.
The model names genes by KEGG entries, such as bif:N288_07385. These are probably homologs, not this organism's own genes.

1. R06088, EC 3.2.1.20, 3.2.1.26, 3.2.1.48
   H2O + Sucrose ⇌ FRUCTOSE + ALPHA-D-GLUCOSE  (cytosol)
   Genes: bif:N288_07385 or cdf:CD630_04680 or bcoh:BC6307_05690

2. maltose glucohydrolase, EC 3.2.1.20
   Maltose + H2O ⇌ 2 ALPHA-D-GLUCOSE  (cytosol)
   Genes: bif:N288_07385 or cdf:CD630_04680

3. Alpha,Alpha-Trehalose-6-Phosphate Phosphoglucohydrolase, EC 3.2.1.122
   H2O + Trehalose 6-phosphate ⇌ ALPHA-D-GLUCOSE + 6-O-phosphonato-alpha-D-glucopyranose  (cytosol)
   Genes: cdf:CD630_30910 or cdf:CD630_25090 or cdf:CD630_08640 or elp:P12B_c3817 or cdf:CD630_30600

4. Alpha,Alpha-Trehalose:Orthophosphate Beta-D-Glucosyltransferase, EC 2.4.1.64
   beta-D-Glucose 1-phosphate + ALPHA-D-GLUCOSE → Phosphate + TRHL  (cytosol)
   Genes: cdf:CD630_31290

5. rxn11965, EC 2.7.1.69
   TRHL + Protein N-pros-phosphohistidine ⇌ Trehalose 6-phosphate + Protein histidine  (cytosol)
   Genes: cpas:Clopa_0496 or cdf:CD630_30270 or cdf:CD630_25120 or cdf:CD630_31030 or pdc:CDIF630_03341

6. Protein-N(pai)-phosphohistidine:sugar N(pai)-phosphotransferase, EC 2.7.1.69
   Maltose + Protein N-pros-phosphohistidine ⇌ maltose-6-phosphate + Protein histidine  (cytosol)
   Genes: cdf:CD630_30270 or cdf:CD630_25120 or cdf:CD630_30610 or cdf:CD630_25100 or cdf:CD630_30300 or cdf:CD630_31030 or pdc:CDIF630_03341

7. Maltose-6'-phosphate 6-phosphoglucohydrolase, EC 3.2.1.122
   maltose-6-phosphate + H2O ⇌ ALPHA-D-GLUCOSE + 6-O-phosphonato-alpha-D-glucopyranose  (cytosol)
   Genes: cdf:CD630_25090 or cdf:CD630_08640 or elp:P12B_c3817 or cdf:CD630_30600

8. Maltose:phosphate 1-beta-D-glucosyltransferase, EC 2.4.1.8
   beta-D-Glucose 1-phosphate + ALPHA-D-GLUCOSE → Phosphate + Maltose  (cytosol)
   Genes: cdf:CD630_21880

9. R06212, EC 2.7.1.69
   Sucrose + Protein N-pros-phosphohistidine ⇌ 6-Phosphosucrose + Protein histidine  (cytosol)
   Genes: arf:AR1Y2_1023 or ljh:LJP_1694c or cdf:CD630_04690 or rum:CK1_30570 or wjo:FOL01_1160

10. Beta-Fructofuranosidase, EC 3.2.1.26
   H2O + 6-Phosphosucrose ⇌ D-glucose-6-phosphate + D-Fructose  (cytosol)
   Genes: bcoh:BC6307_05690

11. Hexokinase, EC 2.7.1.1, 2.7.1.4
   ATP + FRUCTOSE ⇌ ADP + H+ + 6-O-phosphonato-beta-D-fructofuranose  (cytosol)
   Genes: cdf:CD630_18060

12. Adenosine Diphosphate Glucose Pyrophosphorylase, EC 2.7.7.27
   ATP + Glucose-1-phosphate → ADPglucose + PPi  (cytosol)
   Genes: cdf:CD630_08820 or cdf:CD630_08830

13. D-Glucoside glucohydrolase, EC 3.2.1.21
   D-Glucoside + H2O ⇌ ROH + D-Glucose  (cytosol)
   Genes: now:GBF35_11770 or noa:BKM31_32915

14. Cellobiose Glucohydrolase, EC 3.2.1.21
   CELB + H2O ⇌ 2 beta-D-Glucose  (cytosol)
   Genes: now:GBF35_11770 or noa:BKM31_32915

15. beta-D-Glucose 1-phosphate 1,6-phosphomutase, EC 5.4.2.6
   beta-D-Glucose 1-phosphate ⇌ beta-D-Glucose 6-phosphate  (cytosol)
   Genes: cbe:Cbei_1772 or cdc:CD196_2925 or cdf:CD630_21890

16. 1,4-alpha-D-Glucan:orthophosphate alpha-D-glucosyltransferase, EC 2.4.1.1
   Amylose + Glucose-1-phosphate ⇌ Starch + Phosphate  (cytosol)
   Genes: theu:HPC62_18380 or pdc:CDIF630_01005